AGORA2 Escherichia coli MS 182 1: Arginine and proline metabolism
Organism: Escherichia coli MS 182 1
44 reactions and 63 genes.

1. 1-Pyrroline-4-hydroxy-2-carboxylate aminohydrolase (decyclizing) (1P4H2CBXLAH), EC 3.5.4.22
   1-Pyrroline-4-hydroxy-2-carboxylate + H2O + H+ ⇌ 2,5-Dioxopentanoate + Ammonium  (cytosol)
   Genes: HMPREF9548_RS13435

2. 5-deoxyadenosine nuclosidase (5DOAN)
   5-Deoxyadenosine + H2O → 5-deoxyribose + Adenine  (cytosol)

3. Trans-aconitate methyltransferase (ACONMT), EC 2.1.1.144
   trans-Aconitate + S-Adenosyl-L-methionine → E-3-carboxy-2-pentenedioate 6-methyl ester + S-Adenosyl-L-homocysteine  (cytosol)
   Genes: WP_001286559.1 or HMPREF9548_RS00375

4. S-Adenosyl-L-methionine:[myelin-basic-protein]-arginine N-omega methyltransferase (MBPAOMT)
   S-Adenosyl-L-methionine + [Myeline basic protein] L-arginine ⇌ S-Adenosyl-L-homocysteine + H+ + [Myeline basic protein] N(omega)-methyl-L-arginine  (cytosol)
   Genes: WP_000096011.1

5. acetylornithine transaminase (ACOTA), EC 2.6.1.11
   N(2)-acetyl-L-ornithine + 2-Oxoglutarate ⇌ 2-acetamido-5-oxopentanoate + L-glutamate  (cytosol)
   Genes: 749545.3.4015_7.peg

6. glutamate 5-kinase (GLU5K), EC 2.7.2.11
   ATP + L-glutamate → ADP + L-Glutamate 5-phosphate  (cytosol)
   Genes: 749545.3.243.peg

7. Glutamate-5-semialdehyde dehydrogenase, reversible (G5SDr), EC 1.2.1.41
   L-Glutamate 5-phosphate + H+ + NADPH ⇌ L-Glutamate 5-semialdehyde + NADP+ + phosphate  (cytosol)
   Genes: 749545.3.244.peg

8. ornithine transacetylase (ORNTAC), EC 2.3.1.35
   N(2)-acetyl-L-ornithine + L-glutamate ⇌ N-acetyl-L-glutamate(2-) + Ornithine  (cytosol)
   Genes: 749545.3.4016_17.peg

9. acetylglutamate kinase (ACGK), EC 2.7.2.8
   N-acetyl-L-glutamate(2-) + ATP → N-acetyl-L-gamma-glutamyl phosphate(3-) + ADP  (cytosol)
   Genes: (HMPREF9548_RS05035 or WP_001295507.1) or (HMPREF9548_RS05035 or WP_001295507.1)

10. L-Arginine:glycine amidinotransferase (ARGAMDTR)
   4-Aminobutanoate + L-arginine ⇌ 4-Guanidinobutanoate + Ornithine  (cytosol)
   Genes: HMPREF9548_RS04975 or HMPREF9548_RS12170 or HMPREF9548_RS13790 or HMPREF9548_RS21395

11. 4-Guanidinobutanoate amidinohydrolase (4GBTAH)
   4-Guanidinobutanoate + H2O ⇌ 4-Aminobutanoate + Urea  (cytosol)
   Genes: WP_001299008.1 or HMPREF9548_RS08965

12. Adenosylmethionine Decarboxylase (ADMDC), EC 4.1.1.50
   S-Adenosyl-L-methionine + H+ → S-Adenosylmethioninamine + CO2  (cytosol)
   Genes: HMPREF9548_RS17605

13. allophanate hydrolase (ALPHNH), EC 3.5.1.54
   Allophanate + H2O + 3 H+ → 2 CO2 + 2 Ammonium  (cytosol)
   Genes: HMPREF9548_RS05475 and HMPREF9548_RS05470

14. amidase (AMID), EC 3.5.1.4
   4-Guanidinobutanamide + H2O → 4-Guanidinobutanoate + Ammonium  (cytosol)
   Genes: HMPREF9548_RS22285

15. amidase (AMID2), EC 3.5.1.4
   H2O + 2-Phenylacetamide → Ammonium + phenylacetate  (cytosol)
   Genes: HMPREF9548_RS22285

16. amidase (AMID4), EC 3.5.1.4
   Acetamide + H2O → Acetate + Ammonium  (cytosol)
   Genes: HMPREF9548_RS22285

17. amidase (AMID5), EC 3.5.1.4
   Acrylamide + H2O → acrylate + Ammonium  (cytosol)
   Genes: HMPREF9548_RS22285

18. arginine decarboxylase (ARGDC), EC 4.1.1.19
   L-arginine + H+ → agmatinium(2+) + CO2  (cytosol)
   Genes: HMPREF9548_RS12355 or HMPREF9548_RS09560 or (WP_000978658.1 or WP_001295380.1)

19. agmatinase (AGMT), EC 3.5.3.11
   agmatinium(2+) + H2O → Putrescine + Urea  (cytosol)
   Genes: WP_000105566.1 or HMPREF9548_RS09550

20. Spermidine:putrescine 4-aminobutyltransferase (PSCNABT)
   Putrescine + Spermidine ⇌ trimethylenediaminium + Homospermidine  (cytosol)
   Genes: HMPREF9548_RS04935 or WP_001297633.1

21. Putrescine:putrescine 4-aminobutyltransferase (ammonia-forming) (PTRCABT)
   2 Putrescine ⇌ Homospermidine + Ammonium  (cytosol)
   Genes: HMPREF9548_RS04935 or WP_001297633.1

22. Putrescine Transaminase (PTRCTA), EC 2.6.1.29
   2-Oxoglutarate + Putrescine → 4-Aminobutanal + L-glutamate  (cytosol)
   Genes: WP_001297164.1 or HMPREF9548_RS20930

23. Arginine racemase (ARGR)
   L-arginine ⇌ D-arginine  (cytosol)
   Genes: HMPREF9548_RS21880 or HMPREF9548_RS16540

24. Arginine succinyltransferase (AST), EC 2.3.1.109
   L-arginine + Succinyl-CoA → CoA + H+ + N2-Succinyl-L-arginine  (cytosol)
   Genes: WP_000989414.1 or HMPREF9548_RS10715

25. Succinylarginine dihydrolase (SADH), EC 2.6.1.69
   2 H2O + 2 H+ + N2-Succinyl-L-arginine → CO2 + 2 Ammonium + N2-Succinyl-L-ornithine  (cytosol)
   Genes: HMPREF9548_RS10725 or WP_000995012.1

26. Succinylornithine transaminase (SOTA), EC 2.6.1.81
   2-Oxoglutarate + N2-Succinyl-L-ornithine → L-glutamate + N2-Succinyl-L-glutamate 5-semialdehyde  (cytosol)
   Genes: HMPREF9548_RS10710

27. Succinylglutamic semialdehyde dehydrogenase (SGSAD), EC 1.2.1.71
   H2O + NAD+ + N2-Succinyl-L-glutamate 5-semialdehyde → 2 H+ + NADH + N2-Succinyl-L-glutamate  (cytosol)
   Genes: HMPREF9548_RS10720

28. Succinylglutamate desuccinylase (SGDS), EC 3.5.1.96
   H2O + N2-Succinyl-L-glutamate → L-glutamate + Succinate  (cytosol)
   Genes: (HMPREF9548_RS10730 or WP_000368517.1) or (WP_000368517.1 or HMPREF9548_RS10730)

29. Carbamate kinase (CBMK)
   ATP + CO2 + Ammonium → ADP + Carbamoyl phosphate + 2 H+  (cytosol)
   Genes: WP_000855388.1 or HMPREF9548_RS14775 or WP_000661649.1 or HMPREF9548_RS06660

30. N-acetylornithine carbamoyltransferase (ACOCT), EC 2.1.3.9
   N(2)-acetyl-L-ornithine + Carbamoyl phosphate → N-Acetyl-L-citrulline + phosphate  (cytosol)
   Genes: HMPREF9548_RS09540 or WP_000098632.1 or HMPREF9548_RS21390 or WP_000087280.1

31. Creatinine iminohydrolase (CRTNIH)
   creatinine + H2O + H+ ⇌ N-Methylhydantoin + Ammonium  (cytosol)
   Genes: HMPREF9548_RS03165 or WP_001176295.1

32. L-Erythro-4-Hydroxyglutamate:2-Oxoglutarate Aminotransferase (EHGLAT), EC 2.6.1.1
   2-Oxoglutarate + erythro-4-hydroxy-L-glutamate(1-) → 4-hydroxy-2-oxoglutarate(2-) + L-glutamate  (cytosol)
   Genes: HMPREF9548_RS08300

33. 2-dehydro-3-deoxy-phosphogluconate aldolase (DDPGA), EC 4.1.2.14
   4-hydroxy-2-oxoglutarate(2-) ⇌ glyoxylate + Pyruvate  (cytosol)
   Genes: (HMPREF9548_RS10190 and HMPREF9548_RS10190) or HMPREF9548_RS10190

34. gamma-glutamyl-gamma aminobutyric acid dehydrogenase (GGGABADr), EC 1.2.1.-
   gamma-glutamyl-gamma-butyraldehyde + H2O + NADP+ ⇌ gamma-glutamyl-gamma aminobutyric acid + 2 H+ + NADPH  (cytosol)
   Genes: HMPREF9548_RS03050 or (WP_001289165.1 or WP_000799956.1 or HMPREF9548_RS02285)

35. Gamma-glutamyl-gamma aminobutyric acid dehydrogenase, NAD (GGGABARr), EC 1.2.1.-
   gamma-glutamyl-gamma-butyraldehyde + H2O + NAD+ ⇌ gamma-glutamyl-gamma aminobutyric acid + 2 H+ + NADH  (cytosol)
   Genes: HMPREF9548_RS03050 or (WP_001289165.1 or WP_000799956.1 or HMPREF9548_RS02285)

36. methylthioadenosine nucleosidase (MTAN), EC 3.2.2.16
   5-Methylthioadenosine + H2O → 5-Methylthio-D-ribose + Adenine  (cytosol)
   Genes: HMPREF9548_RS17800 and HMPREF9548_RS17800

37. L-ProlineNADP+ 5-oxidoreductase (P5CRyr), EC 1.5.1.2
   NADP+ + L-proline ⇌ 1-Pyrroline-5-carboxylate + 2 H+ + NADPH  (cytosol)
   Genes: WP_001295331.1 or HMPREF9548_RS13570

38. L-ProlineNAD+ 5-Oxidoreductase (PRO1x), EC 1.5.1.2, 1.5.99.8
   NAD+ + L-proline → 1-Pyrroline-5-carboxylate + 2 H+ + NADH  (cytosol)
   Genes: HMPREF9548_RS13570 or WP_001295331.1

39. Proline Dehydrogenase (PROD2), EC 1.5.-.-, 1.5.99.8
   FAD + L-proline → 1-Pyrroline-5-carboxylate + FADH2 + H+  (cytosol)
   Genes: HMPREF9548_RS08715

40. Proline dehydrogenase (trans-4-Hydroxy-L-proline) (PROD3), EC 1.5.99.8
   trans-4-hydroxy-L-proline + FAD ⇌ L-1-Pyrroline-3-hydroxy-5-carboxylate + FADH2 + H+  (cytosol)
   Genes: HMPREF9548_RS08715

41. Glutathionylspermidine amidase (GSPMDA), EC 3.5.1.78
   Glutathionylspermidine + H2O → Reduced glutathione + Spermidine  (cytosol)
   Genes: HMPREF9548_RS15345

42. Glutathionylspermidine synthetase (GSPMDS), EC 6.3.1.8
   ATP + Reduced glutathione + Spermidine → ADP + Glutathionylspermidine + H+ + phosphate  (cytosol)
   Genes: HMPREF9548_RS15345

43. Spermidine acetyltransferase (SPMDAT1), EC 2.3.1.57
   Acetyl-CoA + Spermidine → N(1)-acetylspermidinium(2+) + CoA + H+  (cytosol)
   Genes: HMPREF9548_RS00210 or WP_001138581.1

44. Spermidine acetyltransferase (N8) (SPMDAT2), EC 2.3.1.57, 2.6.1.29
   Acetyl-CoA + Spermidine → CoA + H+ + N(8)-acetylspermidinium(2+)  (cytosol)
   Genes: WP_001138581.1 or HMPREF9548_RS00210

Genes: HMPREF9548_RS13435, WP_001299008.1, HMPREF9548_RS08965, HMPREF9548_RS05035, WP_001295507.1, HMPREF9548_RS09540, WP_000098632.1, HMPREF9548_RS21390, WP_000087280.1, WP_001286559.1, HMPREF9548_RS00375, 749545.3.4015_7.peg, HMPREF9548_RS17605, WP_000105566.1, HMPREF9548_RS09550, HMPREF9548_RS05475, HMPREF9548_RS05470, HMPREF9548_RS22285, HMPREF9548_RS04975, HMPREF9548_RS12170, HMPREF9548_RS13790, HMPREF9548_RS21395, HMPREF9548_RS12355, HMPREF9548_RS09560, WP_000978658.1, WP_001295380.1, HMPREF9548_RS21880, HMPREF9548_RS16540, WP_000989414.1, HMPREF9548_RS10715, WP_000855388.1, HMPREF9548_RS14775, WP_000661649.1, HMPREF9548_RS06660, HMPREF9548_RS03165, WP_001176295.1, HMPREF9548_RS10190, HMPREF9548_RS08300, 749545.3.244.peg, HMPREF9548_RS03050, WP_001289165.1, WP_000799956.1, HMPREF9548_RS02285, 749545.3.243.peg, HMPREF9548_RS15345, WP_000096011.1, HMPREF9548_RS17800, 749545.3.4016_17.peg, WP_001295331.1, HMPREF9548_RS13570, HMPREF9548_RS08715, HMPREF9548_RS04935, WP_001297633.1, WP_001297164.1, HMPREF9548_RS20930, HMPREF9548_RS10725, WP_000995012.1, HMPREF9548_RS10730, WP_000368517.1, HMPREF9548_RS10720, HMPREF9548_RS10710, HMPREF9548_RS00210, WP_001138581.1